# Other types of O-glycan biosynthesis - Glutamicibacter sp. M10
KEGG pathway glm00514
Organism: Glutamicibacter sp. M10 (Prokaryotes > Bacteria > Actinomycetota > Glutamicibacter)
Derived from the reference map by orthology, which does not show that the pathway is active here.
Only part of this genome's gene assignments is listed here.
Class: Metabolism > Glycan biosynthesis and metabolism

Reactions:
- Dolichyl phosphate D-mannose + [Protein]-L-serine <=> Dolichyl phosphate + G13027 (R07620, EC 2.4.1.109). Catalysed by dolichyl-phosphate-mannose-protein mannosyltransferase: N6V40_15890.
